Folate metabolism in Acinetobacter baumannii OIFC098
Subsystem of AGORA2 Acinetobacter baumannii OIFC098, a genome-scale metabolic model of Acinetobacter baumannii OIFC098, version 2.01. It holds 24 reactions and 21 genes.

1. 4-amino-4-deoxychorismate synthase, EC 2.6.1.85
   chorismate + L-glutamine → 4-amino-4-deoxychorismate + L-glutamate  (cytosol)
   Genes: 903902.3.1195_22.peg or 903902.3.2547_21.peg

2. 4-aminobenzoate synthase, EC 4.1.3.38
   4-amino-4-deoxychorismate → 4-Aminobenzoate + H+ + Pyruvate  (cytosol)
   Genes: 903902.3.2345.peg

3. dihydropteroate synthase, EC 2.5.1.15
   2-Amino-4-hydroxy-6-hydroxymethyl-7,8-dihydropteridine + 4-Aminobenzoate → Dihydropteroate + H2O  (cytosol)
   Genes: ACIN5098_RS15470

4. dihydrofolate synthase, EC 6.3.2.12
   ATP + Dihydropteroate + L-glutamate → ADP + 7,8-Dihydrofolate + H+ + phosphate  (cytosol)
   Genes: 903902.3.3020_11_19.peg

5. dihydrofolate reductase, EC 1.5.1.3
   7,8-Dihydrofolate + NADP+ ⇌ Folate + NADPH  (cytosol)
   Genes: ACIN5098_RS13290

6. Dihydrofolate Reductase, EC 1.5.1.3
   7,8-Dihydrofolate + H+ + NADPH ⇌ NADP+ + 5,6,7,8-Tetrahydrofolate  (cytosol)
   Genes: 903902.3.1774_12.peg

7. TetrahydrofolateL-glutamate gamma-ligase (ADP-forming), EC 6.3.2.17
   ATP + L-glutamate + 5,6,7,8-Tetrahydrofolate → ADP + H+ + phosphate + Tetrahydrofolyl-[Glu](2)  (cytosol)
   Genes: 903902.3.3020_11_19.peg

8. dihydropteroate synthase, EC 2.5.1.15
   2-Amino-4-hydroxy-6-hydroxymethyl-7,8-dihydropteridine diphosphate + 4-Aminobenzoate → Dihydropteroate + Diphosphate  (cytosol)
   Genes: 903902.3.2228.peg or 903902.3.3183.peg

9. Folylpolyglutamate Synthetase (10Fthf), EC 6.3.2.17
   10-Formyltetrahydrofolate + ATP + 4 L-glutamate → 10-formyltetrahydrofolate-[Glu](5) + ADP + 3 H2O + H+ + phosphate  (cytosol)
   Genes: ACIN5098_RS19365 and ACIN5098_RS19365

10. alkaline phosphatase (Dihydroneopterin), EC 3.1.3.1
   7,8-dihydroneopterin 3-triphosphate(4-) + 3 H2O → Dihydroneopterin + 2 H+ + 3 phosphate  (cytosol)
   Genes: ACIN5098_RS13325

11. dihydroneopterin aldolase, EC 4.1.2.25
   Dihydroneopterin → 2-Amino-4-hydroxy-6-hydroxymethyl-7,8-dihydropteridine + glycolaldehyde  (cytosol)
   Genes: 903902.3.2762_7.peg

12. 2-amino-4-hydroxy-6-hydroxymethyldihydropteridine diphosphokinase, EC 2.7.6.3
   2-Amino-4-hydroxy-6-hydroxymethyl-7,8-dihydropteridine + ATP → 2-Amino-4-hydroxy-6-hydroxymethyl-7,8-dihydropteridine diphosphate + AMP + H+  (cytosol)
   Genes: 903902.3.1893.peg or 903902.3.2763.peg

13. Meso-diaminopimelate D-dehydrogenase, EC 1.4.1.16
   meso-2,6-Diaminoheptanedioate + H2O + NADP+ ⇌ H+ + L-2-Amino-6-oxopimelate + NADPH + Ammonium  (cytosol)
   Genes: 903902.3.2274.peg

14. Dihydroneopterin triphosphate pyrophosphatase, EC 3.6.1.-
   7,8-dihydroneopterin 3-triphosphate(4-) + H2O → Dihydroneopterin monophosphate + H+ + Diphosphate  (cytosol)

15. Dihydroneopterin monophosphate dephosphorylase, EC 3.6.1.-
   Dihydroneopterin monophosphate + H2O → Dihydroneopterin + phosphate  (cytosol)

16. 5-Formethyltetrahydrofolate Cyclo-Ligase, EC 6.3.3.2
   5-formyltetrahydrofolate(2-) + ATP → ADP + 5,10-Methenyltetrahydrofolate + phosphate  (cytosol)
   Genes: ACIN5098_RS11620

17. Methenyltetrahydrofolate Cyclohydrolase, EC 3.5.4.9
   H2O + 5,10-Methenyltetrahydrofolate ⇌ 10-Formyltetrahydrofolate + H+  (cytosol)
   Genes: ACIN5098_RS15505 and ACIN5098_RS15505

18. formyltetrahydrofolate deformylase, EC 3.5.1.10
   10-Formyltetrahydrofolate + H2O → Formate + H+ + 5,6,7,8-Tetrahydrofolate  (cytosol)
   Genes: ACIN5098_RS13260

19. Methylenetetrahydrofolate Dehydrogenase (NADP), EC 1.5.1.5
   5,10-Methylenetetrahydrofolate + NADP+ ⇌ 5,10-Methenyltetrahydrofolate + NADPH  (cytosol)
   Genes: ACIN5098_RS15505 and ACIN5098_RS15505

20. methylenetetrahydrofolate reductase NADPH2, EC 1.5.1.20
   5-Methyltetrahydrofolate + NADP+ ⇌ 2 H+ + 5,10-Methylenetetrahydrofolate + NADPH  (cytosol)
   Genes: ACIN5098_RS17110 or ACIN5098_RS14570

21. GTP 7, 8-8, 9-Dihydrolase, EC 3.5.4.16
   GTP + H2O → Formamidopyrimidine nucleoside triphosphate  (cytosol)
   Genes: ACIN5098_RS16965

22. Formamidopyrimidine Nucleoside Triphosphate 7, 8-8, 9-Dihydrolase, EC 3.5.4.16
   Formamidopyrimidine nucleoside triphosphate + H2O → 2,5-Diaminopyrimidine nucleoside triphosphate + Formate + H+  (cytosol)
   Genes: ACIN5098_RS16965

23. GTP 7, 8-8, 9-Dihydrolase, EC 3.5.4.16
   2,5-Diaminopyrimidine nucleoside triphosphate → 2,5-Diamino-6-(5-triphosphoryl-3,4-trihydroxy-2-oxopentyl)- amino-4-oxopyrimidine  (cytosol)
   Genes: ACIN5098_RS16965

24. 2-Amino-4-Hydroxy-6- (Erythro-1, 2, 3-Trihydroxypropyl) Dihydropteridine Triphosphate 7, 8-8, 9-Dihydrolase, EC 3.5.4.16
   7,8-dihydroneopterin 3-triphosphate(4-) + H2O → 2,5-Diamino-6-(5-triphosphoryl-3,4-trihydroxy-2-oxopentyl)- amino-4-oxopyrimidine  (cytosol)
   Genes: ACIN5098_RS16965